A KEGG organism pathway
Organism: Clavispora lusitaniae ATCC 42720 (Eukaryotes > Fungi > Ascomycetes > Pichiomycetes)
Projected from a reference pathway through KEGG orthologs, so not all of it need apply to this organism.

Interactions and regulation (reference wiring, genes placed by orthology)
* Key: -> activation, -| inhibition, => induced expression, =| repressed expression, --- binding, -+- dissociation, ..> indirect effect, -/- lost interaction, ... state change.
* CLUG_00966 [HGS] --- CLUG_05056 [TSG101]
* CLUG_01626 [RAN] --- CLUG_04355 [XPO1]

Genes
* CLUG_01232: hypothetical protein [K09578; EC 5.2.1.8]
* CLUG_05506: hypothetical protein [K11648]
* CLUG_05337: hypothetical protein [K15436]
* CLUG_02479: histone acetyltransferase GCN5 [K06062; EC 2.3.1.48]
* CLUG_01793: hypothetical protein [K15171]
* CLUG_03278: hypothetical protein [K15172]
* CLUG_04355: similar to nuclear export factor CRM1 [K14290]
* CLUG_01626: GTP-binding nuclear protein GSP1/Ran [K07936]
* CLUG_00966: hypothetical protein [K12182]
* CLUG_05056: hypothetical protein [K12183]
* CLUG_01886: hypothetical protein [K12195]
* CLUG_04470: hypothetical protein [K12194]
* CLUG_01727: hypothetical protein [K12200]
* CLUG_05169: similar to potential vacuolar sorting ATPase [K12196]

The pathway described above: Viral life cycle - HIV-1 - Clavispora lusitaniae ATCC 42720
KEGG pathway clu03250
Class: Genetic Information Processing > Information processing in viruses
